One subsystem of Model Exported from COBRA Toolbox (emilpaulitz/PCM), a genome-scale metabolic model of an organism or community that the file does not name: 4 reactions and 7 genes.

1. palmitoyl-glycerolipid 3-E-desaturase, EC 1.14.19.43
   O2, oxygen [chloroplast] + 2 H+, proton [chloroplast] + 2 Reduced ferredoxin [chloroplast] + [GP0401] PG(18:1(9Z)/16:0), prokaryotic [chloroplastMembrane] → 2 H2O, water [chloroplast] + 2 Oxidized ferredoxin [chloroplast] + [GP0401] PG(18:1(9Z)/16:1(3E)), prokaryotic [chloroplastMembrane]
   Genes: ATws_4_1G55490 or ATws_4_2G22500 or ATws_4_4G34260

2. phosphatidylglycerol-phosphate phosphatase, EC 3.1.3.27
   H2O, water [chloroplast] + [GP0501] PGP(18:1(9Z)/16:0), prokaryotic [chloroplastMembrane] → Orthophosphate [chloroplast] + [GP0401] PG(18:1(9Z)/16:0), prokaryotic [chloroplastMembrane]
   Genes: ATws_4_3G53880

3. omega-6 fatty acid desaturase, chloroplastic, EC 1.14.19.23
   O2, oxygen [chloroplast] + 2 H+, proton [chloroplast] + 2 Reduced ferredoxin [chloroplast] + [GP0401] PG(18:1(9Z)/16:1(3E)), prokaryotic [chloroplastMembrane] → 2 H2O, water [chloroplast] + 2 Oxidized ferredoxin [chloroplast] + [GP0401] PG(18:2(9Z,12Z)/16:1(3E)), prokaryotic [chloroplastMembrane]
   Genes: ATws_4_4G38240

4. sn-2 acyl-lipid omega-3 desaturase, chloroplastic, EC 1.14.19.35
   O2, oxygen [chloroplast] + 2 H+, proton [chloroplast] + 2 Reduced ferredoxin [chloroplast] + [GP0401] PG(18:2(9Z,12Z)/16:1(3E)), prokaryotic [chloroplastMembrane] → 2 H2O, water [chloroplast] + 2 Oxidized ferredoxin [chloroplast] + [GP0401] PG(18:3(9Z,12Z,15Z)/16:1(3E)), prokaryotic [chloroplastMembrane]
   Genes: ATws_4_3G20040 or ATws_4_5G14330
   Evidence: PMID 15545277

Subsystem: phosphatidylglycerol synthesis, chloroplast